Path2Models BMID000000142696: Histidine metabolism
Organism: Candidatus Carsonella ruddii CS isolate Thao2000
9 reactions and 9 genes.
The model assigns no subsystems; reactions are grouped by the KEGG pathway of their KEGG reaction, so a group may be only a fragment of its pathway. Arrows are two-way because the pipeline did not curate directions.

reaction | equation | compartment | EC | gene rule | PMID
1-(5-phospho-D-ribosyl)-ATP:diphosphate phospho-alpha-D-ribosyl-transferase | ATP + 5-phosphoribosyl diphosphate ⇌ diphosphate(3-) + 1-(5-phospho-D-ribosyl)-ATP | intracellular | 2.4.2.17 | A33Y_056 | -
Phosphoribosyl-ATP pyrophosphohydrolase | H(+) + diphosphate(3-) + 1-(5-phosphoribosyl)-5'-AMP ⇌ 1-(5-phospho-D-ribosyl)-ATP + H2O | intracellular | 3.6.1.31 | A33Y_025 | -
5-Amino-2-oxopentanoate:2-oxoglutarate aminotransferase | 3-(imidazol-4-yl)-2-oxopropyl phosphate(2-) + L-glutamate ⇌ L-histidinol phosphate(1-) + 2-oxoglutarate | intracellular | 2.6.1.9 | A33Y_076 | -
D-erythro-1-(Imidazol-4-yl)glycerol 3-phosphate hydro-lyase | 3-(imidazol-4-yl)-2-oxopropyl phosphate(2-) + H2O ⇌ D-erythro-1-(imidazol-4-yl)glycerol 3-phosphate(2-) | intracellular | 4.2.1.19 | A33Y_080 | -
R04558 | H(+) + D-erythro-1-(imidazol-4-yl)glycerol 3-phosphate(2-) + 5-amino-1-(5-phospho-D-ribosyl)imidazole-4-carboxamide(2-) + L-glutamate ⇌ 5-[(5-phospho-1-deoxy-D-ribulos-1-ylimino)methylamino]-1-(5-phospho-D-ribosyl)imidazole-4-carboxamide + L-glutamine zwitterion | intracellular | 2.4.2.-, 4.1.3.- | A33Y_077 or A33Y_079 | -
N-(5'-Phospho-D-ribosylformimino)-5-amino-1- (5''-phospho-D-ribosyl)-4-imidazolecarboxamide ketol-isomerase | 1-(5-phospho-D-ribosyl)-5-[(5-phospho-D-ribosylamino)methylideneamino]imidazole-4-carboxamide(4-) ⇌ 5-[(5-phospho-1-deoxy-D-ribulos-1-ylimino)methylamino]-1-(5-phospho-D-ribosyl)imidazole-4-carboxamide | intracellular | 5.3.1.16 | A33Y_078 | -
1-(5-phospho-D-ribosyl)-AMP 1,6-hydrolase | 1-(5-phospho-D-ribosyl)-5-[(5-phospho-D-ribosylamino)methylideneamino]imidazole-4-carboxamide(4-) ⇌ 1-(5-phosphoribosyl)-5'-AMP + H2O | intracellular | 3.5.4.19 | A33Y_0113 | -
L-histidinal:NAD+ oxidoreductase | H2O + L-histidinal + NAD(+) ⇌ 2 H(+) + NADH(2-) + L-histidine zwitterion | intracellular | 1.1.1.23 | A33Y_057 | -
L-Histidinol:NAD+ oxidoreductase | H(+) + NADH(2-) + L-histidinal ⇌ L-histidinol(1+) + NAD(+) | intracellular | 1.1.1.23 | A33Y_057 | -

Genes: A33Y_056, A33Y_057, A33Y_076, A33Y_080, A33Y_078, A33Y_0113, A33Y_025, A33Y_077, A33Y_079